Pathway: Nicotinate and nicotinamide metabolism - Streptococcus agalactiae NGBS572
KEGG pathway sagg00760
Organism: Streptococcus agalactiae NGBS572 (Prokaryotes > Bacteria > Bacilli > Streptococcus)
Genes are placed on KEGG's reference pathway by orthology. The organism may not use every step.
Class: Metabolism > Metabolism of cofactors and vitamins

## Reactions
  Nicotinate D-ribonucleotide <=> Deamino-NAD+. ATP + Nicotinate D-ribonucleotide <=> Diphosphate + Deamino-NAD+ (R03005, EC 2.7.7.18). Catalysed by nicotinate-nucleotide adenylyltransferase: nadD (EN73_08140).
  Deamino-NAD+ => NAD+. ATP + Deamino-NAD+ + Ammonia <=> AMP + Diphosphate + NAD+ (R00189, EC 6.3.1.5). Catalysed by NAD+ synthase: EN73_01765.
  Succinate semialdehyde => Succinate. Succinate semialdehyde + NAD+ + H2O <=> Succinate + NADH + H+ (R00713, EC 1.2.1.16). Catalysed by succinate-semialdehyde dehydrogenase / glutarate-semialdehyde dehydrogenase: EN73_05795.
  Succinate semialdehyde => Succinate. Succinate semialdehyde + NADP+ + H2O <=> Succinate + NADPH + H+ (R00714, EC 1.2.1.16, 1.2.1.79). Catalysed by succinate-semialdehyde dehydrogenase / glutarate-semialdehyde dehydrogenase: EN73_05795.
  Nicotinate D-ribonucleotide <=> Nicotinate. Nicotinate D-ribonucleotide + Diphosphate + ADP + Orthophosphate <=> Nicotinate + 5-Phospho-alpha-D-ribose 1-diphosphate + ATP + H2O + H+ (R01724, EC 6.3.4.21). Catalysed by nicotinate phosphoribosyltransferase: EN73_01760.
  Nicotinate D-ribonucleotide => Nicotinate D-ribonucleoside. Nicotinate D-ribonucleotide + H2O <=> Nicotinate D-ribonucleoside + Orthophosphate (R03346, EC 3.1.3.5). Catalysed by 5'-nucleotidase: EN73_06555.
  Nicotinate D-ribonucleoside <=> Nicotinate. Nicotinate D-ribonucleoside + Orthophosphate <=> Nicotinate + alpha-D-Ribose 1-phosphate + H+ (R02295, EC 2.4.2.1). Catalysed by purine-nucleoside phosphorylase: EN73_06080; purine-nucleoside phosphorylase: EN73_06070.
  Nicotinamide D-ribonucleotide <=> NAD+. ATP + Nicotinamide D-ribonucleotide <=> Diphosphate + NAD+ (R00137, EC 2.7.7.18). Catalysed by nicotinate-nucleotide adenylyltransferase: nadD.
  NAD+ => NADP+. ATP + NAD+ <=> ADP + NADP+ (R00104, EC 2.7.1.23). Catalysed by NAD+ kinase: EN73_05650.
  Nicotinamide D-ribonucleotide => Nicotinamide-beta-riboside. Nicotinamide D-ribonucleotide + H2O <=> Nicotinamide-beta-riboside + Orthophosphate (R02323, EC 3.1.3.5). Catalysed by 5'-nucleotidase: EN73_06555.
  Nicotinamide-beta-riboside <=> Nicotinamide. Nicotinamide-beta-riboside + Orthophosphate <=> Nicotinamide + alpha-D-Ribose 1-phosphate (R02294, EC 2.4.2.1). Catalysed by purine-nucleoside phosphorylase: EN73_06080; purine-nucleoside phosphorylase: EN73_06070.
